Pathway: Carbon metabolism - Anastrepha obliqua (West Indian fruit fly)
KEGG pathway aoq01200
Organism: Anastrepha obliqua (West Indian fruit fly) (Eukaryotes > Animals > Insects > Diptera)
Projected from a reference pathway through KEGG orthologs, so not all of it need apply to this organism.
Only part of this genome's gene assignments is listed here.
Class: Pathway map

Carbon metabolism is the most basic aspect of life. This map presents an overall view of central carbon metabolism, where the number of carbons is shown for each compound denoted by a circle, excluding a cofactor (CoA, CoM, THF, or THMPT) that is replaced by an asterisk. The map contains carbon utilization pathways of glycolysis (map00010), pentose phosphate pathway (map00030), and citrate cycle (map00020), and six known carbon fixation pathways (map00710 and map00720) as well as some pathways of methane metabolism (map00680). The six carbon fixation pathways are: (1) reductive pentose phosphate cycle (Calvin cycle) in plants and cyanobacteria that perform oxygenic photosynthesis, (2) reductive citrate cycle in photosynthetic green sulfur bacteria and some chemolithoautotrophs, (3) 3-hydroxypropionate bi-cycle in photosynthetic green nonsulfur bacteria, two variants of 4-hydroxybutyrate pathways in Crenarchaeota called (4) hydroxypropionate-hydroxybutyrate cycle and (5) dicarboxylate-hydroxybutyrate cycle, and (6) reductive acetyl-CoA pathway in methanogenic bacteria.

[Pentose phosphate pathway (Pentose phosphate cycle) (module M00004, complete in this genome)]
Step 1: beta-D-Glucose 6-phosphate => D-Glucono-1,5-lactone 6-phosphate. beta-D-Glucose 6-phosphate + NADP+ <=> D-Glucono-1,5-lactone 6-phosphate + NADPH + H+ (R02736, EC 1.1.1.363, 1.1.1.49). Catalysed by glucose-6-phosphate 1-dehydrogenase: Zw (129236905). Alternatively: beta-D-Glucose 6-phosphate + NAD+ <=> D-Glucono-1,5-lactone 6-phosphate + NADH + H+ (R10907, EC 1.1.1.363). Catalysed by glucose-6-phosphate 1-dehydrogenase: Zw.
Step 2: D-Glucono-1,5-lactone 6-phosphate => 6-Phospho-D-gluconate. D-Glucono-1,5-lactone 6-phosphate + H2O <=> 6-Phospho-D-gluconate (R02035, EC 3.1.1.31). Catalysed by 6-phosphogluconolactonase: 129243966.
Step 3: 6-Phospho-D-gluconate => D-Ribulose 5-phosphate. 6-Phospho-D-gluconate + NADP+ <=> D-Ribulose 5-phosphate + CO2 + NADPH + H+ (R01528, EC 1.1.1.44). Catalysed by 6-phosphogluconate dehydrogenase: Pgd (129236838). Alternatively: 6-Phospho-D-gluconate + NAD+ <=> D-Ribulose 5-phosphate + CO2 + NADH + H+ (R10221, EC 1.1.1.343). Catalysed by 6-phosphogluconate dehydrogenase: Pgd.
Step 4: D-Ribulose 5-phosphate <=> D-Xylulose 5-phosphate (R01529, EC 5.1.3.1). Catalysed by ribulose-phosphate 3-epimerase: Rpe (129244482).
Step 5: From the product of step 3: D-Ribulose 5-phosphate <=> D-Ribose 5-phosphate. D-Ribose 5-phosphate <=> D-Ribulose 5-phosphate (R01056, EC 5.3.1.6). Catalysed by ribose 5-phosphate isomerase A: Rpi (129245573).
Step 6: D-Ribose 5-phosphate + D-Xylulose 5-phosphate <=> Sedoheptulose 7-phosphate + D-Glyceraldehyde 3-phosphate. Sedoheptulose 7-phosphate + D-Glyceraldehyde 3-phosphate <=> D-Ribose 5-phosphate + D-Xylulose 5-phosphate (R01641, EC 2.2.1.1). Catalysed by transketolase: 129246040.
Step 7: Sedoheptulose 7-phosphate + D-Glyceraldehyde 3-phosphate <=> D-Erythrose 4-phosphate + D-Fructose 6-phosphate (R08575, EC 2.2.1.2). Catalysed by transaldolase: Taldo (129245160).
Step 8: D-Erythrose 4-phosphate + D-Xylulose 5-phosphate <=> D-Fructose 6-phosphate + D-Glyceraldehyde 3-phosphate. D-Fructose 6-phosphate + D-Glyceraldehyde 3-phosphate <=> D-Erythrose 4-phosphate + D-Xylulose 5-phosphate (R01067, EC 2.2.1.1). Catalysed by transketolase: 129246040.
Step 9: D-Fructose 6-phosphate <=> alpha-D-Glucose 6-phosphate. alpha-D-Glucose 6-phosphate <=> D-Fructose 6-phosphate (R13199, EC 5.3.1.9). Catalysed by glucose-6-phosphate isomerase: Pgi (129246061).
Step 10: alpha-D-Glucose 6-phosphate <=> beta-D-Glucose 6-phosphate (R02739, EC 5.3.1.9). Catalysed by glucose-6-phosphate isomerase: Pgi.

[Glycolysis (Embden-Meyerhof pathway), glucose => pyruvate (module M00001, complete in this genome)]
Step 1: alpha-D-Glucose => alpha-D-Glucose 6-phosphate. ATP + alpha-D-Glucose <=> ADP + alpha-D-Glucose 6-phosphate (R01786, EC 2.7.1.1). Catalysed by hexokinase: Hex-A (129239022), 129243863, 129245443. Alternatively: alpha-D-Glucose + ADP <=> alpha-D-Glucose 6-phosphate + AMP (R09085, EC 2.7.1.147). Catalysed by ADP-dependent glucokinase: 129240919.
Step 2: alpha-D-Glucose 6-phosphate <=> D-Fructose 6-phosphate. Reaction R13199 (Pgi), as in step 9 of module M00004.
Step 3: D-Fructose 6-phosphate => D-Fructose 1,6-bisphosphate. Reaction R00756 or R05805.
Step 4: D-Fructose 1,6-bisphosphate <=> Glycerone phosphate + D-Glyceraldehyde 3-phosphate. Reaction R01068.
Step 5: Glycerone phosphate <=> D-Glyceraldehyde 3-phosphate. D-Glyceraldehyde 3-phosphate <=> Glycerone phosphate (R01015, EC 5.3.1.1). Catalysed by triosephosphate isomerase (TIM): Tpi (129243756).
Step 6: D-Glyceraldehyde 3-phosphate <=> 3-Phospho-D-glyceroyl phosphate. Reaction R01061 or R01063.
Step 7: 3-Phospho-D-glyceroyl phosphate <=> 3-Phospho-D-glycerate. ATP + 3-Phospho-D-glycerate <=> ADP + 3-Phospho-D-glyceroyl phosphate (R01512, EC 2.7.2.3). Catalysed by phosphoglycerate kinase: Pgk (129249447).
Step 8: 3-Phospho-D-glycerate <=> 2-Phospho-D-glycerate. Reaction R01518.
Step 9: 2-Phospho-D-glycerate <=> Phosphoenolpyruvate. 2-Phospho-D-glycerate <=> Phosphoenolpyruvate + H2O (R00658, EC 4.2.1.11). Catalysed by enolase 1/2/3: Eno (129248491).
Step 10: Phosphoenolpyruvate => Pyruvate. ATP + Pyruvate <=> ADP + Phosphoenolpyruvate (R00200, EC 2.7.1.40). Catalysed by pyruvate kinase: 129236233, 129240344, 129241395, 129241797, 129246195.

[Malonate semialdehyde pathway, propanoyl-CoA => acetyl-CoA (module M00013, complete in this genome)]
Step 1: Propanoyl-CoA => Propenoyl-CoA. Electron-transferring flavoprotein + Propanoyl-CoA <=> Reduced electron-transferring flavoprotein + Propenoyl-CoA (R04432, EC 1.3.8.1). Catalysed by butyryl-CoA dehydrogenase: Arc42 (129250499). Alternatively: Propanoyl-CoA + Oxygen <=> Propenoyl-CoA + Hydrogen peroxide (R12356, EC 1.3.3.6). Catalysed by acyl-CoA oxidase: 129246472, 129249073.
Step 2: Propenoyl-CoA => 3-Hydroxypropionyl-CoA. 3-Hydroxypropionyl-CoA <=> Propenoyl-CoA + H2O (R03045, EC 4.2.1.17). Catalysed by enoyl-CoA hydratase: Echs1 (129246434).
Step 3: 3-Hydroxypropionyl-CoA => 3-Hydroxypropanoate. 3-Hydroxypropanoate + CoA <=> 3-Hydroxypropionyl-CoA + H2O (R03158, EC 3.1.2.4). Catalysed by 3-hydroxyisobutyryl-CoA hydrolase: Hibch (129235578).
Step 4: 3-Hydroxypropanoate => 3-Oxopropanoate. 3-Hydroxypropanoate + NAD+ <=> 3-Oxopropanoate + NADH + H+ (R01608, EC 1.1.1.59). Catalysed by 3-hydroxyisobutyrate/3-hydroxypropionate dehydrogenase: 129246247.
Step 5: 3-Oxopropanoate => Acetyl-CoA. 3-Oxopropanoate + CoA + NAD+ <=> Acetyl-CoA + CO2 + NADH + H+ (R00705, EC 1.2.1.18, 1.2.1.27). Catalysed by malonate-semialdehyde dehydrogenase (acetylating) / methylmalonate-semialdehyde dehydrogenase: 129239633. Alternatively: 3-Oxopropanoate + CoA + NADP+ <=> Acetyl-CoA + CO2 + NADPH + H+ (R00706, EC 1.2.1.18). Catalysed by malonate-semialdehyde dehydrogenase (acetylating) / methylmalonate-semialdehyde dehydrogenase: 129239633.

[Citrate cycle, second carbon oxidation, 2-oxoglutarate => oxaloacetate (module M00011, complete in this genome)]
Step 1: 2-Oxoglutarate + Enzyme N6-(lipoyl)lysine => [Dihydrolipoyllysine-residue succinyltransferase] S-succinyldihydrolipoyllysine. 2-Oxoglutarate + Thiamin diphosphate <=> 3-Carboxy-1-hydroxypropyl-ThPP + CO2 (R00621, EC 1.2.4.2). Catalysed by 2-oxoglutarate dehydrogenase E1 component: Nc73EF (129240550). Then: 3-Carboxy-1-hydroxypropyl-ThPP + Enzyme N6-(lipoyl)lysine <=> [Dihydrolipoyllysine-residue succinyltransferase] S-succinyldihydrolipoyllysine + Thiamin diphosphate (R03316, EC 1.2.4.2). Catalysed by 2-oxoglutarate dehydrogenase E1 component: Nc73EF. Alternatively: 2-Oxoglutarate + Enzyme N6-(lipoyl)lysine <=> [Dihydrolipoyllysine-residue succinyltransferase] S-succinyldihydrolipoyllysine + CO2 (R01700, EC 1.2.4.2). Catalysed by 2-oxoglutarate dehydrogenase E1 component: Nc73EF.
Step 2: [Dihydrolipoyllysine-residue succinyltransferase] S-succinyldihydrolipoyllysine => Succinyl-CoA + Enzyme N6-(dihydrolipoyl)lysine. Succinyl-CoA + Enzyme N6-(dihydrolipoyl)lysine <=> CoA + [Dihydrolipoyllysine-residue succinyltransferase] S-succinyldihydrolipoyllysine (R02570, EC 2.3.1.61). Catalysed by 2-oxoglutarate dehydrogenase E2 component (dihydrolipoamide succinyltransferase): 129253027.
Step 3: Enzyme N6-(dihydrolipoyl)lysine => Enzyme N6-(lipoyl)lysine. Enzyme N6-(dihydrolipoyl)lysine + NAD+ <=> Enzyme N6-(lipoyl)lysine + NADH + H+ (R07618, EC 1.8.1.4). Catalysed by dihydrolipoyl dehydrogenase: 129241305.
Step 4: Succinyl-CoA <=> Succinate. GTP + Succinate + CoA <=> GDP + Orthophosphate + Succinyl-CoA (R00432, EC 6.2.1.4). Catalysed by succinyl-CoA synthetase alpha subunit: Scsalpha1 (129240331), 129242476; succinyl-CoA synthetase beta subunit: ScsbetaG (129238942). Alternatively: ITP + Succinate + CoA <=> IDP + Orthophosphate + Succinyl-CoA (R00727, EC 6.2.1.4). Catalysed by succinyl-CoA synthetase alpha subunit: Scsalpha1, 129242476; succinyl-CoA synthetase beta subunit: ScsbetaG.
Step 5: Succinate <=> Fumarate. Quinone + Succinate <=> Hydroquinone + Fumarate (R02164, EC 1.3.5.1). Catalysed by succinate dehydrogenase (ubiquinone) cytochrome b560 subunit: SdhC (129236260); succinate dehydrogenase (ubiquinone) membrane anchor subunit: SdhD (129235778).
Step 6: Fumarate <=> (S)-Malate. (S)-Malate <=> Fumarate + H2O (R01082, EC 4.2.1.2). Catalysed by fumarate hydratase, class II: 129239511.
Step 7: (S)-Malate <=> Oxaloacetate. (S)-Malate + NAD+ <=> Oxaloacetate + NADH + H+ (R00342, EC 1.1.1.37). Catalysed by malate dehydrogenase: Mdh1 (129246806), 129247253; malate dehydrogenase: 129247898, 129248070, Mdh2 (129250804).

[Glycine cleavage system (module M00621, complete in this genome)]
Step 1: Glycine + Lipoylprotein <=> [Protein]-S8-aminomethyldihydrolipoyllysine + CO2 (R03425, EC 1.4.4.2). Catalysed by glycine cleavage system P protein (glycine dehydrogenase): 129236181.
Step 2: [Protein]-S8-aminomethyldihydrolipoyllysine + Tetrahydrofolate <=> Dihydrolipoylprotein + 5,10-Methylenetetrahydrofolate + Ammonia (R04125, EC 2.1.2.10). Catalysed by glycine cleavage system T protein (aminomethyltransferase): 129250718.
Step 3: Dihydrolipoylprotein => Lipoylprotein. Dihydrolipoylprotein + NAD+ <=> Lipoylprotein + NADH + H+ (R03815, EC 1.8.1.4). Catalysed by dihydrolipoyl dehydrogenase: 129241305.
Step 4: From the substrate of step 2: Glycine + Tetrahydrofolate => Ammonia + 5,10-Methylenetetrahydrofolate. Glycine + Tetrahydrofolate + NAD+ <=> 5,10-Methylenetetrahydrofolate + Ammonia + CO2 + NADH + H+ (R01221, EC 1.4.1.27). Catalysed by glycine cleavage system P protein (glycine dehydrogenase): 129236181; dihydrolipoyl dehydrogenase: 129241305; glycine cleavage system T protein (aminomethyltransferase): 129250718; glycine cleavage system H protein: ppl (129240837).

[Serine biosynthesis, glycerate-3P => serine (module M00020, complete in this genome)]
Step 1: 3-Phospho-D-glycerate => 3-Phosphonooxypyruvate. 3-Phospho-D-glycerate + NAD+ <=> 3-Phosphonooxypyruvate + NADH + H+ (R01513, EC 1.1.1.95). Catalysed by D-3-phosphoglycerate dehydrogenase / 2-oxoglutarate reductase: 129242378.
Step 2: 3-Phosphonooxypyruvate => O-Phospho-L-serine. O-Phospho-L-serine + 2-Oxoglutarate <=> 3-Phosphonooxypyruvate + L-Glutamate (R04173, EC 2.6.1.52). Catalysed by phosphoserine aminotransferase: 129236234.
Step 3: O-Phospho-L-serine => L-Serine. O-Phospho-L-serine + H2O <=> L-Serine + Orthophosphate (R00582, EC 3.1.3.3). Catalysed by phosphoserine phosphatase: aay (129235663).

[Citrate cycle, first carbon oxidation, oxaloacetate => 2-oxoglutarate (module M00010, complete in this genome)]
Step 1: Oxaloacetate + Acetyl-CoA <=> Citrate. Citrate + CoA <=> Acetyl-CoA + H2O + Oxaloacetate (R00351, EC 2.3.3.1). Catalysed by citrate synthase: 129246037.
Step 2: Citrate => Isocitrate. Citrate <=> cis-Aconitate + H2O (R01325, EC 4.2.1.3). Catalysed by aconitate hydratase: 129235992. Then: Isocitrate <=> cis-Aconitate + H2O (R01900, EC 4.2.1.3). Catalysed by aconitate hydratase: 129235992. Alternatively: Citrate <=> Isocitrate (R01324, EC 4.2.1.3). Catalysed by aconitate hydratase: 129235992.
Step 3: Isocitrate => 2-Oxoglutarate. Isocitrate + NADP+ <=> Oxalosuccinate + NADPH + H+ (R01899, EC 1.1.1.42). Catalysed by isocitrate dehydrogenase: Idh (129241508). Then: Oxalosuccinate <=> 2-Oxoglutarate + CO2 (R00268, EC 1.1.1.42). Catalysed by isocitrate dehydrogenase: Idh. Alternatively: Isocitrate + NADP+ <=> 2-Oxoglutarate + CO2 + NADPH + H+ (R00267, EC 1.1.1.42). Catalysed by isocitrate dehydrogenase: Idh.

[Photorespiration (module M00532, partly present)]
Step 1: D-Ribulose 1,5-bisphosphate => 2-Phosphoglycolate + 3-Phospho-D-glycerate. Reaction R03140.
Step 2: 2-Phosphoglycolate => Glycolate. 2-Phosphoglycolate + H2O <=> Glycolate + Orthophosphate (R01334, EC 3.1.3.18). Catalysed by phosphoglycolate phosphatase: 129240081, 129240083.
Step 3: Glycolate + Oxygen <=> Glyoxylate + Hydrogen peroxide (R00475, EC 1.1.3.15). Catalysed by (S)-2-hydroxy-acid oxidase: Hao (129246022).
Step 4: Hydrogen peroxide => Oxygen. 2 Hydrogen peroxide <=> Oxygen + 2 H2O (R00009, EC 1.11.1.6). Catalysed by catalase: 129241785.
Step 5: From the product of step 3: Glyoxylate + L-Glutamate => 2-Oxoglutarate + Glycine. Glycine + 2-Oxoglutarate <=> Glyoxylate + L-Glutamate (R00372, EC 2.6.1.44). Catalysed by alanine-glyoxylate transaminase / (R)-3-amino-2-methylpropionate-pyruvate transaminase: 129240970; alanine-glyoxylate transaminase / serine-glyoxylate transaminase / serine-pyruvate transaminase: Agxt (129245189).
Alternative to step 5: Glyoxylate => Glycine. L-Alanine + Glyoxylate <=> Pyruvate + Glycine (R00369, EC 2.6.1.44). Catalysed by alanine-glyoxylate transaminase / (R)-3-amino-2-methylpropionate-pyruvate transaminase: 129240970; alanine-glyoxylate transaminase / serine-glyoxylate transaminase / serine-pyruvate transaminase: Agxt.
Step 6: Glycine => L-Serine. 5,10-Methylenetetrahydrofolate + Glycine + H2O <=> Tetrahydrofolate + L-Serine (R00945, EC 2.1.2.1). Catalysed by glycine hydroxymethyltransferase: Shmt (129239164).
Step 7: L-Serine + Glyoxylate <=> Hydroxypyruvate + Glycine (R00588, EC 2.6.1.45). Catalysed by alanine-glyoxylate transaminase / serine-glyoxylate transaminase / serine-pyruvate transaminase: Agxt.
Step 8: Hydroxypyruvate => D-Glycerate. Reaction R01388 or R01392.
Step 9: D-Glycerate => 3-Phospho-D-glycerate. Reaction R01514.
Step 10: From the product of step 7: Glycine => Ammonia. Reaction R01221 (129236181, 129241305, 129250718, ppl), as in step 4 of module M00621.

[Further reactions]
Crotonoyl-CoA <=> (S)-3-Hydroxybutanoyl-CoA. (S)-3-Hydroxybutanoyl-CoA <=> Crotonoyl-CoA + H2O (R03026, EC 4.2.1.17). Catalysed by enoyl-CoA hydratase: Echs1.
Acetoacetyl-CoA <=> Acetyl-CoA. 2 Acetyl-CoA <=> CoA + Acetoacetyl-CoA (R00238, EC 2.3.1.9). Catalysed by acetyl-CoA C-acetyltransferase: Acat1 (129237220), Acat2 (129240644), 129247457.
D-Fructose 1,6-bisphosphate => D-Fructose 6-phosphate. D-Fructose 1,6-bisphosphate + H2O <=> D-Fructose 6-phosphate + Orthophosphate (R00762, EC 3.1.3.11). Catalysed by fructose-1,6-bisphosphatase I: fbp (129248291).
Pyruvate => Oxaloacetate. ATP + Pyruvate + HCO3- <=> ADP + Orthophosphate + Oxaloacetate (R00344, EC 6.4.1.1). Catalysed by pyruvate carboxylase: PCB (129246470).
D-Glycerate => 2-Phospho-D-glycerate. D-Glycerate + ATP <=> 2-Phospho-D-glycerate + ADP (R08572, EC 2.7.1.165). Catalysed by glycerate 2-kinase: 129248349.
Oxaloacetate <=> L-Aspartate. L-Aspartate + 2-Oxoglutarate <=> Oxaloacetate + L-Glutamate (R00355, EC 2.6.1.1). Catalysed by aspartate aminotransferase, cytoplasmic: Got1 (129241266); aspartate aminotransferase, mitochondrial: 129246897, 129249448.
Pyruvate <=> L-Alanine. L-Alanine + 2-Oxoglutarate <=> Pyruvate + L-Glutamate (R00258, EC 2.6.1.2). Catalysed by alanine transaminase: 129237461.
Acetate => Acetyl-CoA. ATP + Acetate + CoA <=> AMP + Diphosphate + Acetyl-CoA (R00235, EC 6.2.1.1). Catalysed by acetyl-CoA synthetase: AcCoAS (129240855).
(S)-Malate <=> Pyruvate + CO2. (S)-Malate + NADP+ <=> Pyruvate + CO2 + NADPH + H+ (R00216, EC 1.1.1.40). Catalysed by malate dehydrogenase (oxaloacetate-decarboxylating)(NADP+): Men-b (129235712), 129236146.
D-Ribose 5-phosphate <=> 5-Phospho-alpha-D-ribose 1-diphosphate. ATP + D-Ribose 5-phosphate <=> AMP + 5-Phospho-alpha-D-ribose 1-diphosphate (R01049, EC 2.7.6.1). Catalysed by ribose-phosphate pyrophosphokinase: Prps (129240356).
Pyruvate => Acetyl-CoA. Pyruvate + CoA + NAD+ <=> Acetyl-CoA + CO2 + NADH + H+ (R00209, EC 1.2.1.104). Catalysed by pyruvate dehydrogenase E1 component subunit alpha: 129237400, 129237401; pyruvate dehydrogenase E1 component subunit beta: Pdhb (129235690); dihydrolipoyl dehydrogenase: 129241305; pyruvate dehydrogenase E2 component (dihydrolipoyllysine-residue acetyltransferase): muc (129249324).
Butanoyl-CoA => Crotonoyl-CoA. Butanoyl-CoA + FAD <=> FADH2 + Crotonoyl-CoA (R01175, EC 1.3.3.6, 1.3.8.1). Catalysed by acyl-CoA oxidase: 129246472, 129249073; butyryl-CoA dehydrogenase: Arc42.
2-Oxoglutarate => Succinyl-CoA. 2-Oxoglutarate + CoA + NAD+ <=> Succinyl-CoA + CO2 + NADH + H+ (R08549, EC 1.2.1.105). Catalysed by 2-oxoglutarate dehydrogenase E1 component: Nc73EF; dihydrolipoyl dehydrogenase: 129241305; 2-oxoglutarate dehydrogenase E2 component (dihydrolipoamide succinyltransferase): 129253027.
alpha-D-Glucose 6-phosphate <=> beta-D-Fructose 6-phosphate (R02740, EC 5.3.1.9). Catalysed by glucose-6-phosphate isomerase: Pgi.
Formaldehyde => Formate. S-Formylglutathione + H2O <=> Formate + Glutathione (R00527, EC 3.1.2.12). Catalysed by S-formylglutathione hydrolase: 129247214.
Formaldehyde => Formate. S-(Hydroxymethyl)glutathione + NAD+ <=> S-Formylglutathione + NADH + H+ (R06983, EC 1.1.1.284). Catalysed by S-(hydroxymethyl)glutathione dehydrogenase / alcohol dehydrogenase: Fdh (129246946).

[Modules complete in this genome]
Serine biosynthesis, glycerate-3P => serine (M00020)
Citrate cycle, first carbon oxidation, oxaloacetate => 2-oxoglutarate (M00010)
Citrate cycle, second carbon oxidation, 2-oxoglutarate => oxaloacetate (M00011)
Glycolysis, core module involving three-carbon compounds (M00002)
Pentose phosphate pathway (Pentose phosphate cycle) (M00004)
PRPP biosynthesis, ribose-5P => PRPP (M00005)
Pentose phosphate pathway, oxidative phase, glucose-6P => ribulose-5P (M00006)
Glycolysis (Embden-Meyerhof pathway), glucose => pyruvate (M00001)
Pentose phosphate pathway, non-oxidative phase, fructose-6P => ribose-5P (M00007)
Malonate semialdehyde pathway, propanoyl-CoA => acetyl-CoA (M00013)
Glycine cleavage system (M00621)
Pyruvate oxidation, pyruvate => acetyl-CoA (M00307)
